One subsystem of bin32.fa_assembly.RAST.mdl (vicru93/Community-scale-metabolic-modelling-in-AD), a genome-scale metabolic model of an organism or community that the file does not name: 7 reactions and 8 genes.
The model file names no subsystems; reactions are grouped by the subsystem or pathway that their identifiers have in BiGG, VMH, KEGG or MetaCyc, so a group may be only a fragment of its pathway.

1. meso-2,6-diaminoheptanedioate carboxy-lyase (L-lysine-forming), EC 4.1.1.20
   H+ + meso-2,6-Diaminopimelate -> CO2 + L-Lysine  (cytosol)
   Genes: bin32.fa_assembly.RAST.CDS.2273 and bin32.fa_assembly.RAST.CDS.2273_mRNA

2. LL-2,6-diaminoheptanedioate:2-oxoglutarate aminotransferase, EC 2.6.1.83
   2-Oxoglutarate + LL-2,6-Diaminopimelate -> H2O + L-Glutamate + H+ + tetrahydrodipicolinate  (cytosol)
   Genes: bin32.fa_assembly.RAST.CDS.1822 and bin32.fa_assembly.RAST.CDS.2650_mRNA and bin32.fa_assembly.RAST.CDS.2650 and bin32.fa_assembly.RAST.CDS.1822_mRNA

3. Succinyl-CoA:2,3,4,5-tetrahydropyridine-2,6-dicarboxylate N-succinyltransferase, EC 2.3.1.117
   H2O + Succinyl-CoA + tetrahydrodipicolinate -> CoA + N-Succinyl-L-2-amino-6-oxopimelate  (cytosol)
   Genes: bin32.fa_assembly.RAST.CDS.1274 and bin32.fa_assembly.RAST.CDS.1274_mRNA

4. rxn03012, EC 3.5.99.-
   L-2-Amino-6-oxopimelate -> H2O + H+ + tetrahydrodipicolinate  (cytosol)

5. UDP-N-acetylmuramoyl-L-alanyl-D-glutamate:(L)-meso-2,6-diaminoheptanedioate gamma-ligase (ADP-forming), EC 6.3.2.13
   ATP + meso-2,6-Diaminopimelate + UDP-N-acetylmuramoyl-L-alanyl-D-glutamate -> UDP-N-acetylmuramoyl-L-alanyl-D-gamma-glutamyl-meso-2-6-diaminopimelate + ADP + Phosphate + H+  (cytosol)

6. UDP-N-acetylmuramoyl-L-alanyl-D-glutamyl-meso-2,6-diaminoheptanedioate:D-alanyl-D-alanine ligase(ADP-forming), EC 6.3.2.10, 6.3.2.15
   ATP + Ala-Ala + UDP-N-acetylmuramoyl-L-alanyl-D-gamma-glutamyl-meso-2-6-diaminopimelate -> ADP + Phosphate + H+ + UDP-N-acetylmuramoyl-L-alanyl-D-glutamyl-6-carboxy-L-lysyl-D-alanyl- D-alanine  (cytosol)

7. 2,3,4,5-Tetrahydrodipicolinate:NADP+ oxidoreductase, EC 1.3.1.26
   NADPH + H+ + Dihydrodipicolinate -> NADP + tetrahydrodipicolinate  (cytosol)

Genes: bin32.fa_assembly.RAST.CDS.2273, bin32.fa_assembly.RAST.CDS.2273_mRNA, bin32.fa_assembly.RAST.CDS.1822, bin32.fa_assembly.RAST.CDS.2650_mRNA, bin32.fa_assembly.RAST.CDS.2650, bin32.fa_assembly.RAST.CDS.1822_mRNA, bin32.fa_assembly.RAST.CDS.1274, bin32.fa_assembly.RAST.CDS.1274_mRNA

Subsystem: Lysine biosynthesis